A KEGG organism pathway
Organism: Helicobacter pylori oki112 (Prokaryotes > Bacteria > Campylobacterota > Helicobacter)
The steps and any description are KEGG's general ones. This genome's genes are matched to them by orthology.

## Interactions and regulation (reference wiring, genes placed by orthology)
Key: -> activation, -| inhibition, => induced expression, =| repressed expression, --- binding, -+- dissociation, ..> indirect effect, -/- lost interaction, ... state change.
Acetoacetate is linked to HPOKI112_01520 [atoS] (relation type not given)
the complex of HPOKI112_05610 [cheA] + HPOKI112_00685 [mcp]/HPOKI112_00780 [mcp]/HPOKI112_00800 [mcp] + HPOKI112_05615 [cheW] -> HPOKI112_02190 [cheY]; HPOKI112_00120 [cheV]/HPOKI112_05605 [cheV]/HPOKI112_03970 [cheV] (phosphorylation)

## Genes
HPOKI112_02440: serine protease [K04771; EC 3.4.21.107]
HPOKI112_07040: cation transporter [K07787]
HPOKI112_00865: flagellin [K02406]
HPOKI112_04035: flagellin [K02406]
HPOKI112_02370: RNA polymerase sigma 70 [K02405]
HPOKI112_02955: flagellar motor protein MotA [K02556]
HPOKI112_07760: chromosomal replication initiation protein [K02313]
HPOKI112_07295: carbon storage regulator [K03563]
glnA (HPOKI112_04510): glutamine synthetase [K01915; EC 6.3.1.2]
HPOKI112_01520: histidine kinase [K07710; EC 2.7.13.3]
HPOKI112_03575: short-chain fatty acid transporter [K02106]
HPOKI112_03590: acetyl-CoA acetyltransferase [K00626; EC 2.3.1.9]
HPOKI112_03480: RNA polymerase sigma54 factor [K03092]
HPOKI112_03880: quinone-reactive Ni/Fe-hydrogenase B-type cytochrome subunit [K03620]
HPOKI112_00685: chemotaxis protein [K03406]
HPOKI112_00780: chemotaxis protein [K03406]
HPOKI112_00800: chemotaxis protein [K03406]
HPOKI112_05615: chemotaxis protein [K03408]
HPOKI112_05610: chemotaxis protein A [K03407; EC 2.7.13.3]
HPOKI112_02190: chemotaxis protein CheY [K03413]
HPOKI112_00120: chemotaxis protein CheV [K03415]
HPOKI112_05605: chemotaxis protein CheY [K03415]
HPOKI112_03970: chemotaxis protein CheV [K03415]
HPOKI112_07980: ubiquinol cytochrome C oxidoreductase [K00411; EC 7.1.1.8]
HPOKI112_07985: ubiquinol cytochrome C oxidoreductase [K00412]
HPOKI112_07990: cytochrome C [K00413]
HPOKI112_06520: cytochrome C biogenesis protein CcmH [K08738]
HPOKI112_01010: cytochrome oxidase subunit I [K00404; EC 7.1.1.9]
HPOKI112_01015: peptidase S13 [K00405]
HPOKI112_01020: cytochrome B561 [K00407]
HPOKI112_01025: cytochrome CBB3 [K00406]

This pathway is Two-component system - Helicobacter pylori oki112.
KEGG pathway hpyc02020
Class: Environmental Information Processing > Signal transduction

Two-component signal transduction systems enable bacteria to sense, respond, and adapt to changes in their environment or in their intracellular state. Each two-component system consists of a sensor protein-histidine kinase (HK) and a response regulator (RR). In the prototypical two-component pathway, the sensor HK phosphorylates its own conserved His residue in response to a signal(s) in the environment. Subsequently, the phosphoryl group of HK is transferred onto a specific Asp residue on the RR. The activated RR can then effect changes in cellular physiology, often by regulating gene expression. Two-component pathways thus often enable cells to sense and respond to stimuli by inducing changes in transcription.
